One subsystem of Accumulibacter_sp__SK-11_SEED_model (sandialabs/RetSynth), a genome-scale metabolic model of an organism or community that the file does not name: 6 reactions and 6 genes.
The model file names no subsystems; reactions are grouped by the subsystem or pathway that their identifiers have in BiGG, VMH, KEGG or MetaCyc, so a group may be only a fragment of its pathway.

1. GDP-L-fucose:NADP+ 4-oxidoreductase (3,5-epimerizing), EC 1.1.1.271
   NADP + GDP-L-fucose <=> H+ + GDP-4-dehydro-D-rhamnose + NADPH  (cytosol_0)
   Genes: kb|g.215461.CDS.874

2. ATP:D-fructose-1-phosphate 6-phosphotransferase, EC 2.7.1.56
   D-fructose-1-phosphate + ATP <=> ADP + D-fructose-1,6-bisphosphate  (cytosol_0)
   Genes: unknown gene and kb|g.215461.CDS.2043

3. GDP:D-mannose-1-phosphate guanylyltransferase, EC 2.7.7.22
   D-Mannose1-phosphate + GDP <=> H+ + Phosphate + GDP-mannose  (cytosol_0)
   Genes: kb|g.215461.CDS.1673

4. GDP-D-mannose:NAD+ 6-oxidoreductase, EC 1.1.1.132
   H2O + 2 NAD + GDP-mannose <=> 3 H+ + 2 NADH + GDP-D-mannuronate  (cytosol_0)
   Genes: kb|g.215461.CDS.2

5. GDPmannose 4,6-hydro-lyase, EC 4.2.1.47
   GDP-mannose => H2O + GDP-4-dehydro-D-rhamnose  (cytosol_0)
   Genes: kb|g.215461.CDS.709

6. D-Fructose 1-phosphate D-glyceraldehyde-3-phosphate-lyase, EC 4.1.2.13
   D-fructose-1-phosphate <=> D-Glyceraldehyde + Glycerone-phosphate  (cytosol_0)
   Genes: kb|g.215461.CDS.79

Subsystem: Fructose and mannose metabolism